1262846.0 (lanl/friendlyNets): Peptidoglycan biosynthesis
Organism: Clostridium sp. CAG:914
6 reactions and 4 genes.
The model file names no subsystems; reactions are grouped by the subsystem or pathway that their identifiers have in BiGG, VMH, KEGG or MetaCyc, so a group may be only a fragment of its pathway.

1. UDP-N-acetylmuramoyl-L-alanyl-D-glutamyl-L-lysine:alanyl-D-alanine (rxn03141_c0), EC 6.3.2.10
   Ala-Ala + UDP-N-acetylmuramoyl-L-alanyl-gamma-D-glutamyl-L-lysine + ATP => ADP + Phosphate + H+ + UDPMurAc(oyl-L-Ala-D-gamma-Glu-L-Lys-D-Ala-D-Ala)  (cytosol)
   Genes: CDE95255.1

2. UDPMurAc(oyl-L-Ala-D-gamma-Glu-L-Lys-D-Ala-D-Ala):undecaprenyl-phosphate phospho-N-acetylmuramoyl-pentapeptide-transferase (rxn03903_c0), EC 2.7.8.13
   Undecaprenylphosphate + UDPMurAc(oyl-L-Ala-D-gamma-Glu-L-Lys-D-Ala-D-Ala) <=> MurAc(oyl-L-Ala-D-gamma-Glu-L-Lys-D-Ala-D-Ala)-diphospho- undecaprenol + UMP  (cytosol)
   Genes: CDE96079.1

3. UDP-N-acetylmuramoyl-L-alanyl-gamma-D-glutamyl-meso-2,6-diaminopimeloyl-D-alanyl-D-alanine:undecaprenyl-phosphate phospho-N-acetylmuramoyl-pentapeptide-transferase (rxn03904_c0), EC 2.7.8.13
   UDP-N-acetylmuramoyl-L-alanyl-D-glutamyl-6-carboxy-L-lysyl-D-alanyl- D-alanine + Undecaprenylphosphate <=> UMP + Undecaprenyl-diphospho-N-acetylmuramoyl-L-alanyl-D-glutamyl-meso-2-6-diaminopimeloyl-D-alanyl-D-alanine  (cytosol)
   Genes: CDE96079.1

4. UDP-N-acetyl-D-glucosamine:undecaprenyl-diphospho-N-acetylmuramoyl-L-alanyl-gamma-D-glutamyl-meso-2,6-diaminopimeloyl-D-alanyl-D-alanine 4-beta-N-acetylglucosaminlytransferase (rxn03408_c0), EC 2.4.1.227
   UDP-N-acetylglucosamine + Undecaprenyl-diphospho-N-acetylmuramoyl-L-alanyl-D-glutamyl-meso-2-6-diaminopimeloyl-D-alanyl-D-alanine <=> UDP + Undecaprenyl-diphospho-N-acetylmuramoyl--N-acetylglucosamine-L-ala-D-glu-meso-2-6-diaminopimeloyl-D-ala-D-ala  (cytosol)
   Genes: CDE96039.1

5. UDP-N-acetyl-D-glucosamine:N-acetyl-alpha-D-muramyl(oyl-L-Ala-gamma-D-Glu-L-Lys-D-Ala-D-Ala)-diphosphoundecaprenol 4-beta-N-acetylglucosaminlytransferase (rxn03933_c0), EC 2.4.1.227
   UDP-N-acetylglucosamine + MurAc(oyl-L-Ala-D-gamma-Glu-L-Lys-D-Ala-D-Ala)-diphospho- undecaprenol <=> Undecaprenyl-diphospho-N-acetylmuramoyl-(N-acetylglucosamine)-L-alanyl-gamma-D-glutamyl-L-lysyl-D-alanyl-D-alanine + UDP  (cytosol)
   Genes: CDE96039.1

6. Undecaprenyl-diphosphate phosphohydrolase (rxn03901_c0), EC 3.6.1.27
   H2O + Bactoprenyl diphosphate => Phosphate + 2 H+ + Undecaprenylphosphate  (cytosol)
   Genes: CDE95030.1